One subsystem of Lactobacillus sp. HMSC061B07 (Tjmoutinho/Lactobacillus), a genome-scale metabolic model of Lactobacillus sp. HMSC061B07: 10 reactions and 14 genes.
The model file names no subsystems; reactions are grouped by the subsystem or pathway that their identifiers have in BiGG, VMH, KEGG or MetaCyc, so a group may be only a fragment of its pathway.

- Acetyl-CoA + L-Serine => CoA + O-Acetyl-L-serine in the cytosol. acetyl-CoA:L-serine O-acetyltransferase (EC 2.3.1.30), encoded by 1739373_._3_._peg_._311.
- H2S + O-Acetyl-L-serine => Acetate + L-Cysteine in the cytosol. O3-acetyl-L-serine:hydrogen-sulfide 2-amino-2-carboxyethyltransferase (EC 2.5.1.47, 2.5.1.65), encoded by 1739373_._3_._peg_._2191.
- H2O + L-Cysteine => NH3 + Pyruvate + H+ + H2S in the cytosol. L-Cysteine hydrogen-sulfide-lyase (deaminating; pyruvate-forming) (EC 4.1.99.1, 4.4.1.1, 4.4.1.28), encoded by (1739373_._3_._peg_._2194 or 1739373_._3_._peg_._312) or 1739373_._3_._peg_._1038.
- H2O + 5-Methylthioadenosine <=> Adenine + 5-Methylthio-D-ribose in the cytosol. Methylthioadenosine methylthioribohydrolase (EC 3.2.2.16, 3.2.2.9), encoded by 1739373_._3_._peg_._842 and 1739373_._3_._peg_._842.
- H2O + S-Adenosyl-homocysteine <=> Adenine + S-Ribosylhomocysteine in the cytosol. S-Adenosyl-L-homocysteine homocysteinylribohydrolase (EC 3.2.2.9), encoded by 1739373_._3_._peg_._842 and 1739373_._3_._peg_._842.
- Homocysteine + 5-Methyltetrahydropteroyltri-L-glutamate <=> L-Methionine + Tetrahydropteroyltri-L-glutamate in the cytosol. 5-Methyltetrahydropteroyltri-L-glutamate:L-homocysteine S-methyltransferase (EC 2.1.1.14), encoded by 1739373_._3_._peg_._2217.
- H2O + ATP + L-Methionine => Phosphate + PPi + S-Adenosyl-L-methionine + H+ in the cytosol. ATP:L-methionine S-adenosyltransferase (EC 2.5.1.6), encoded by 1739373_._3_._peg_._942.
- L-Glutamate + 4-methylthio 2-oxobutyrate <=> 2-Oxoglutarate + L-Methionine in the cytosol. 2-keto-4-methylthiobutyrate transamination (EC 2.6.1.5, 2.6.1.57), encoded by 1739373_._3_._peg_._1608.
- NAD + 3-Mercaptolactate <=> NADH + H+ + Mercaptopyruvate in the cytosol. 3-Mercaptolactate:NAD+ oxidoreductase (EC 1.1.1.27), encoded by 1739373_._3_._peg_._1236 or 1739373_._3_._peg_._2227 or 1739373_._3_._peg_._2985 or 1739373_._3_._peg_._378.
- Succinyl-CoA + L-Homoserine => CoA + O-Succinyl-L-homoserine in the cytosol. Succinyl-CoA:L-homoserine O-succinyltransferase (EC 2.3.1.46), encoded by 1739373_._3_._peg_._2190.

Subsystem: Cysteine and methionine metabolism